A KEGG organism pathway
Organism: Salmonella enterica subsp. enterica serovar Choleraesuis (Prokaryotes > Bacteria > Enterobacteria > Salmonella)
The steps and any description are KEGG's general ones. This genome's genes are matched to them by orthology.

[Reaction sequence 1]
1) Phosphoenolpyruvate + CO2 => Oxaloacetate. Orthophosphate + Oxaloacetate <=> H2O + Phosphoenolpyruvate + CO2 (R00345, EC 4.1.1.31). Catalysed by phosphoenolpyruvate carboxylase: ppc (SCH_4009).
2) Oxaloacetate => (S)-Malate. (S)-Malate + NAD+ <=> Oxaloacetate + NADH + H+ (R00342, EC 1.1.1.37). Catalysed by malate dehydrogenase: mdh (SCH_3297).

[Reaction sequence 2 (genes listed for only part of it)]
1) CO2 + D-Ribulose 1,5-bisphosphate => 3-Phospho-D-glycerate. Reaction R00024. No gene is listed for this step.
2) 3-Phospho-D-glycerate => 3-Phospho-D-glyceroyl phosphate. ATP + 3-Phospho-D-glycerate <=> ADP + 3-Phospho-D-glyceroyl phosphate (R01512, EC 2.7.2.3). Catalysed by phosphoglycerate kinase: pgk (SCH_3011).
3) 3-Phospho-D-glyceroyl phosphate => D-Glyceraldehyde 3-phosphate. D-Glyceraldehyde 3-phosphate + Orthophosphate + NAD+ <=> 3-Phospho-D-glyceroyl phosphate + NADH + H+ (R01061, EC 1.2.1.12). Catalysed by glyceraldehyde 3-phosphate dehydrogenase (phosphorylating): gapA (SCH_1303).
4) D-Glyceraldehyde 3-phosphate <=> Glycerone phosphate (R01015, EC 5.3.1.1). Catalysed by triosephosphate isomerase (TIM): tpiA (SCH_3970).
5) D-Glyceraldehyde 3-phosphate + Glycerone phosphate => D-Fructose 1,6-bisphosphate. D-Fructose 1,6-bisphosphate <=> Glycerone phosphate + D-Glyceraldehyde 3-phosphate (R01068, EC 4.1.2.13). Catalysed by fructose-bisphosphate aldolase, class II: fba (SCH_3010); fructose-bisphosphate aldolase, class I: fbaB (SCH_2156).
6) D-Fructose 1,6-bisphosphate => D-Fructose 6-phosphate. D-Fructose 1,6-bisphosphate + H2O <=> D-Fructose 6-phosphate + Orthophosphate (R00762, EC 3.1.3.11). Catalysed by fructose-1,6-bisphosphatase II: glpX (SCH_3974); fructose-1,6-bisphosphatase I: fbp (SCH_4289).
7) D-Fructose 6-phosphate + D-Glyceraldehyde 3-phosphate <=> D-Erythrose 4-phosphate + D-Xylulose 5-phosphate (R01067, EC 2.2.1.1). Catalysed by transketolase: tktC (SCH_2341), tktN (SCH_2342), tktB (SCH_2470), tktA (SCH_3018).
8) D-Erythrose 4-phosphate + Glycerone phosphate => Sedoheptulose 1,7-bisphosphate. Sedoheptulose 1,7-bisphosphate <=> Glycerone phosphate + D-Erythrose 4-phosphate (R01829, EC 4.1.2.13). Catalysed by fructose-bisphosphate aldolase, class II: fba; fructose-bisphosphate aldolase, class I: fbaB.
9) From the product of step 7: D-Erythrose 4-phosphate + D-Fructose 6-phosphate => Sedoheptulose 7-phosphate + D-Glyceraldehyde 3-phosphate. Sedoheptulose 7-phosphate + D-Glyceraldehyde 3-phosphate <=> D-Erythrose 4-phosphate + D-Fructose 6-phosphate (R08575, EC 2.2.1.2). Catalysed by transaldolase: talB (SCH_0007), talA (SCH_2469).
10) From the product of step 8: Sedoheptulose 1,7-bisphosphate => Sedoheptulose 7-phosphate. Reaction R01845. No gene is listed for this step.
11) Sedoheptulose 7-phosphate + D-Glyceraldehyde 3-phosphate <=> D-Ribose 5-phosphate + D-Xylulose 5-phosphate (R01641, EC 2.2.1.1). Catalysed by transketolase: tktC, tktN, tktB, tktA.
12) D-Ribose 5-phosphate <=> D-Ribulose 5-phosphate (R01056, EC 5.3.1.6). Catalysed by ribose 5-phosphate isomerase A: rpiA (SCH_3004).
13) From the product of step 11: D-Xylulose 5-phosphate => D-Ribulose 5-phosphate. D-Ribulose 5-phosphate <=> D-Xylulose 5-phosphate (R01529, EC 5.1.3.1). Catalysed by ribulose-phosphate 3-epimerase: rpe (SCH_3415), rpe (SCH_3969).
14) D-Ribulose 5-phosphate => D-Ribulose 1,5-bisphosphate. ATP + D-Ribulose 5-phosphate <=> ADP + D-Ribulose 1,5-bisphosphate (R01523, EC 2.7.1.19). Catalysed by phosphoribulokinase: prkB (SCH_3398).

[Further reactions]
- Oxaloacetate => Phosphoenolpyruvate. ATP + Oxaloacetate <=> ADP + Phosphoenolpyruvate + CO2 (R00341, EC 4.1.1.49). Catalysed by phosphoenolpyruvate carboxykinase (ATP): pckA (SCH_3432).
- (S)-Malate <=> Pyruvate + CO2. (S)-Malate + NADP+ <=> Pyruvate + CO2 + NADPH + H+ (R00216, EC 1.1.1.40). Catalysed by malate dehydrogenase (oxaloacetate-decarboxylating)(NADP+): maeB (SCH_2467).

This pathway is Carbon fixation in photosynthetic organisms - Salmonella enterica subsp. enterica serovar Choleraesuis.
KEGG pathway sec00710
Class: Metabolism > Energy metabolism

[Modules complete in this genome]
- CAM (Crassulacean acid metabolism), dark (M00168)
